Pathway: Biosynthesis of secondary metabolites - Staphylococcus aureus subsp. aureus SA957 (CA-MRSA) (part 1 of 2)
KEGG pathway sauu01110
Organism: Staphylococcus aureus subsp. aureus SA957 (CA-MRSA) (Prokaryotes > Bacteria > Bacilli > Staphylococcus)
Projected from a reference pathway through KEGG orthologs, so not all of it need apply to this organism.
Class: Pathway map

Valine/isoleucine biosynthesis, pyruvate => valine / 2-oxobutanoate => isoleucine (module M00019, complete in this genome):
(1) Pyruvate <=> (S)-2-Acetolactate. (S)-2-Acetolactate + CO2 <=> 2 Pyruvate (R00226, EC 2.2.1.6). Catalysed by acetolactate synthase I/II/III large subunit: ilvB (SA957_1895), SA957_2045; acetolactate synthase I/III small subunit: SA957_1896.
(2) (S)-2-Acetolactate <=> 3-Hydroxy-3-methyl-2-oxobutanoic acid (R05071, EC 1.1.1.86). Catalysed by ketol-acid reductoisomerase: ilvC (SA957_1897).
(3) 3-Hydroxy-3-methyl-2-oxobutanoic acid <=> (R)-2,3-Dihydroxy-3-methylbutanoate. (R)-2,3-Dihydroxy-3-methylbutanoate + NADP+ <=> 3-Hydroxy-3-methyl-2-oxobutanoic acid + NADPH + H+ (R04440, EC 1.1.1.86). Catalysed by ketol-acid reductoisomerase: ilvC.
Alternative to steps 2-3: (S)-2-Acetolactate => (R)-2,3-Dihydroxy-3-methylbutanoate. (R)-2,3-Dihydroxy-3-methylbutanoate + NADP+ <=> (S)-2-Acetolactate + NADPH + H+ (R04439, EC 1.1.1.86). Catalysed by ketol-acid reductoisomerase: ilvC.
(4) (R)-2,3-Dihydroxy-3-methylbutanoate <=> 3-Methyl-2-oxobutanoic acid. (R)-2,3-Dihydroxy-3-methylbutanoate <=> 3-Methyl-2-oxobutanoic acid + H2O (R04441, EC 4.2.1.9). Catalysed by dihydroxy-acid dehydratase: ilvD (SA957_1894).
(5) 3-Methyl-2-oxobutanoic acid <=> L-Valine. L-Valine + 2-Oxoglutarate <=> 3-Methyl-2-oxobutanoic acid + L-Glutamate (R01214, EC 2.6.1.42). Catalysed by branched-chain amino acid aminotransferase: SA957_0509.
(6) New starting compound: 2-Oxobutanoate <=> (S)-2-Aceto-2-hydroxybutanoate. Pyruvate + 2-Oxobutanoate <=> (S)-2-Aceto-2-hydroxybutanoate + CO2 (R08648, EC 2.2.1.6). Catalysed by acetolactate synthase I/II/III large subunit: ilvB, SA957_2045; acetolactate synthase I/III small subunit: SA957_1896.
(7) (S)-2-Aceto-2-hydroxybutanoate <=> (R)-3-Hydroxy-3-methyl-2-oxopentanoate (R05069, EC 1.1.1.86). Catalysed by ketol-acid reductoisomerase: ilvC.
(8) (R)-3-Hydroxy-3-methyl-2-oxopentanoate <=> (R)-2,3-Dihydroxy-3-methylpentanoate. (R)-2,3-Dihydroxy-3-methylpentanoate + NADP+ <=> (R)-3-Hydroxy-3-methyl-2-oxopentanoate + NADPH + H+ (R05068, EC 1.1.1.86). Catalysed by ketol-acid reductoisomerase: ilvC.
(9) (R)-2,3-Dihydroxy-3-methylpentanoate <=> (S)-3-Methyl-2-oxopentanoic acid. (R)-2,3-Dihydroxy-3-methylpentanoate <=> (S)-3-Methyl-2-oxopentanoic acid + H2O (R05070, EC 4.2.1.9). Catalysed by dihydroxy-acid dehydratase: ilvD.
(10) (S)-3-Methyl-2-oxopentanoic acid <=> L-Isoleucine. L-Isoleucine + 2-Oxoglutarate <=> (S)-3-Methyl-2-oxopentanoic acid + L-Glutamate (R02199, EC 2.6.1.42). Catalysed by branched-chain amino acid aminotransferase: SA957_0509.

Riboflavin biosynthesis, plants and bacteria, GTP => riboflavin/FMN/FAD (module M00125, complete in this genome):
(1) GTP <=> 2,5-Diamino-6-(5-phospho-D-ribosylamino)pyrimidin-4(3H)-one. GTP + 4 H2O <=> Formate + 2,5-Diamino-6-(5-phospho-D-ribosylamino)pyrimidin-4(3H)-one + 2 Orthophosphate (R00425, EC 3.5.4.25). Catalysed by 3,4-dihydroxy 2-butanone 4-phosphate synthase / GTP cyclohydrolase II: ribA (SA957_1712).
(2) 2,5-Diamino-6-(5-phospho-D-ribosylamino)pyrimidin-4(3H)-one <=> 5-Amino-6-(5'-phosphoribosylamino)uracil. 2,5-Diamino-6-(5-phospho-D-ribosylamino)pyrimidin-4(3H)-one + H2O <=> 5-Amino-6-(5'-phosphoribosylamino)uracil + Ammonia (R03459, EC 3.5.4.26). Catalysed by diaminohydroxyphosphoribosylaminopyrimidine deaminase / 5-amino-6-(5-phosphoribosylamino)uracil reductase: ribD (SA957_1714).
(3) 5-Amino-6-(5'-phosphoribosylamino)uracil <=> 5-Amino-6-(5'-phospho-D-ribitylamino)uracil. 5-Amino-6-(5'-phospho-D-ribitylamino)uracil + NADP+ <=> 5-Amino-6-(5'-phosphoribosylamino)uracil + NADPH + H+ (R03458, EC 1.1.1.193). Catalysed by diaminohydroxyphosphoribosylaminopyrimidine deaminase / 5-amino-6-(5-phosphoribosylamino)uracil reductase: ribD.
(4) 5-Amino-6-(5'-phospho-D-ribitylamino)uracil <=> 5-Amino-6-(1-D-ribitylamino)uracil. 5-Amino-6-(5'-phospho-D-ribitylamino)uracil + H2O <=> 5-Amino-6-(1-D-ribitylamino)uracil + Orthophosphate (R07280, EC 3.1.3.104). Catalysed by 5-amino-6-(5-phospho-D-ribitylamino)uracil phosphatase: SA957_0853.
(5) New starting compound: D-Ribulose 5-phosphate <=> L-3,4-Dihydroxybutan-2-one 4-phosphate. D-Ribulose 5-phosphate <=> L-3,4-Dihydroxybutan-2-one 4-phosphate + Formate (R07281, EC 4.1.99.12). Catalysed by 3,4-dihydroxy 2-butanone 4-phosphate synthase / GTP cyclohydrolase II: ribA.
(6) 5-Amino-6-(1-D-ribitylamino)uracil + L-3,4-Dihydroxybutan-2-one 4-phosphate <=> 6,7-Dimethyl-8-(D-ribityl)lumazine. 5-Amino-6-(1-D-ribitylamino)uracil + L-3,4-Dihydroxybutan-2-one 4-phosphate <=> 6,7-Dimethyl-8-(D-ribityl)lumazine + 2 H2O + Orthophosphate (R04457, EC 2.5.1.78). Catalysed by 6,7-dimethyl-8-ribityllumazine synthase: ribH (SA957_1711).
(7) 6,7-Dimethyl-8-(D-ribityl)lumazine <=> Riboflavin. 2 6,7-Dimethyl-8-(D-ribityl)lumazine <=> Riboflavin + 5-Amino-6-(1-D-ribitylamino)uracil (R00066, EC 2.5.1.9). Catalysed by riboflavin synthase: ribE (SA957_1713).
(8) Riboflavin <=> FMN. ATP + Riboflavin <=> ADP + FMN (R00549, EC 2.7.1.26). Catalysed by riboflavin kinase / FMN adenylyltransferase: SA957_1160.
(9) FMN <=> FAD. ATP + FMN <=> Diphosphate + FAD (R00161, EC 2.7.7.2). Catalysed by riboflavin kinase / FMN adenylyltransferase: SA957_1160.

Menaquinone biosynthesis, chorismate (+ polyprenyl-PP) => menaquinol (module M00116, complete in this genome):
(1) Chorismate <=> Isochorismate (R01717, EC 5.4.4.2). Catalysed by menaquinone-specific isochorismate synthase: SA957_0928.
(2) Isochorismate <=> 2-Succinyl-5-enolpyruvyl-6-hydroxy-3-cyclohexene-1-carboxylate. Isochorismate + 2-Oxoglutarate <=> 2-Succinyl-5-enolpyruvyl-6-hydroxy-3-cyclohexene-1-carboxylate + CO2 (R08165, EC 2.2.1.9). Catalysed by 2-succinyl-5-enolpyruvyl-6-hydroxy-3-cyclohexene-1-carboxylate synthase: SA957_0929.
(3) 2-Succinyl-5-enolpyruvyl-6-hydroxy-3-cyclohexene-1-carboxylate <=> (1R,6R)-6-Hydroxy-2-succinylcyclohexa-2,4-diene-1-carboxylate. 2-Succinyl-5-enolpyruvyl-6-hydroxy-3-cyclohexene-1-carboxylate <=> (1R,6R)-6-Hydroxy-2-succinylcyclohexa-2,4-diene-1-carboxylate + Pyruvate (R08166, EC 4.2.99.20). Catalysed by 2-succinyl-6-hydroxy-2,4-cyclohexadiene-1-carboxylate synthase: SA957_0930.
(4) (1R,6R)-6-Hydroxy-2-succinylcyclohexa-2,4-diene-1-carboxylate <=> 2-Succinylbenzoate. 2-Succinylbenzoate + H2O <=> (1R,6R)-6-Hydroxy-2-succinylcyclohexa-2,4-diene-1-carboxylate (R04031, EC 4.2.1.113). Catalysed by o-succinylbenzoate synthase: SA957_1735.
(5) 2-Succinylbenzoate <=> 2-Succinylbenzoyl-CoA. ATP + 2-Succinylbenzoate + CoA <=> AMP + Diphosphate + 2-Succinylbenzoyl-CoA (R04030, EC 6.2.1.26). Catalysed by o-succinylbenzoate---CoA ligase: SA957_1736.
(6) 2-Succinylbenzoyl-CoA <=> 1,4-Dihydroxy-2-naphthoyl-CoA. 2-Succinylbenzoyl-CoA <=> 1,4-Dihydroxy-2-naphthoyl-CoA + H2O (R07263, EC 4.1.3.36). Catalysed by naphthoate synthase: menB (SA957_0931).
(7) 1,4-Dihydroxy-2-naphthoyl-CoA <=> 1,4-Dihydroxy-2-naphthoate. 1,4-Dihydroxy-2-naphthoyl-CoA + H2O <=> 1,4-Dihydroxy-2-naphthoate + CoA (R07262, EC 3.1.2.28). Catalysed by 1,4-dihydroxy-2-naphthoyl-CoA hydrolase: SA957_0826.
(8) 1,4-Dihydroxy-2-naphthoate + all-trans-Polyprenyl diphosphate <=> Demethylmenaquinol. all-trans-Polyprenyl diphosphate + 1,4-Dihydroxy-2-naphthoate <=> Demethylmenaquinol + Diphosphate + CO2 (R10757, EC 2.5.1.74). Catalysed by 1,4-dihydroxy-2-naphthoate polyprenyltransferase: SA957_0927.
(9) Demethylmenaquinol <=> Menaquinol. Demethylmenaquinol + S-Adenosyl-L-methionine <=> Menaquinol + S-Adenosyl-L-homocysteine (R09736, EC 2.1.1.163). Catalysed by demethylmenaquinone methyltransferase / 2-methoxy-6-polyprenyl-1,4-benzoquinol methylase: menH (SA957_1359).

Shikimate pathway, phosphoenolpyruvate + erythrose-4P => chorismate (module M00022, complete in this genome):
(1) Phosphoenolpyruvate + D-Erythrose 4-phosphate <=> 2-Dehydro-3-deoxy-D-arabino-heptonate 7-phosphate. Phosphoenolpyruvate + D-Erythrose 4-phosphate + H2O <=> 2-Dehydro-3-deoxy-D-arabino-heptonate 7-phosphate + Orthophosphate (R01826, EC 2.5.1.54). Catalysed by 3-deoxy-7-phosphoheptulonate synthase / chorismate mutase: SA957_1682.
(2) 2-Dehydro-3-deoxy-D-arabino-heptonate 7-phosphate <=> 3-Dehydroquinate. 2-Dehydro-3-deoxy-D-arabino-heptonate 7-phosphate <=> 3-Dehydroquinate + Orthophosphate (R03083, EC 4.2.3.4). Catalysed by 3-dehydroquinate synthase: aroB (SA957_1355).
(3) 3-Dehydroquinate <=> 3-Dehydroshikimate. 3-Dehydroquinate <=> 3-Dehydroshikimate + H2O (R03084, EC 4.2.1.10). Catalysed by 3-dehydroquinate dehydratase I: SA957_0757.
(4) 3-Dehydroshikimate <=> Shikimate. Shikimate + NADP+ <=> 3-Dehydroshikimate + NADPH + H+ (R02413, EC 1.1.1.25). Catalysed by shikimate dehydrogenase: aroE (SA957_1549).
(5) Shikimate <=> Shikimate 3-phosphate. ATP + Shikimate <=> ADP + Shikimate 3-phosphate (R02412, EC 2.7.1.71). Catalysed by shikimate kinase: SA957_1492.
(6) Shikimate 3-phosphate <=> 5-O-(1-Carboxyvinyl)-3-phosphoshikimate. Phosphoenolpyruvate + Shikimate 3-phosphate <=> Orthophosphate + 5-O-(1-Carboxyvinyl)-3-phosphoshikimate (R03460, EC 2.5.1.19). Catalysed by 3-phosphoshikimate 1-carboxyvinyltransferase: aroA (SA957_1354).
(7) 5-O-(1-Carboxyvinyl)-3-phosphoshikimate <=> Chorismate. 5-O-(1-Carboxyvinyl)-3-phosphoshikimate <=> Chorismate + Orthophosphate (R01714, EC 4.2.3.5). Catalysed by chorismate synthase: aroC (SA957_1356).

Staphyloferrin B biosynthesis, L-serine => staphyloferrin B (module M00875, complete in this genome):
(1) L-Serine <=> O-Phospho-L-serine. ATP + L-Serine <=> ADP + O-Phospho-L-serine (R12344, EC 2.7.1.225). Catalysed by L-serine kinase (ATP) / ParB family transcriptional regulator, heme-responsive regulator: SA957_0106.
(2) O-Phospho-L-serine <=> N-[(2S)-2-Amino-2-carboxyethyl]-L-glutamate. O-Phospho-L-serine + L-Glutamate <=> N-[(2S)-2-Amino-2-carboxyethyl]-L-glutamate + Orthophosphate (R11705, EC 2.5.1.140). Catalysed by N-(2-amino-2-carboxyethyl)-L-glutamate synthase: sbnA (SA957_0098).
(3) N-[(2S)-2-Amino-2-carboxyethyl]-L-glutamate <=> L-2,3-Diaminopropanoate. N-[(2S)-2-Amino-2-carboxyethyl]-L-glutamate + NAD+ + H2O <=> 2-Oxoglutarate + L-2,3-Diaminopropanoate + NADH + H+ (R11655, EC 1.5.1.51). Catalysed by N-[(2S)-2-amino-2-carboxyethyl]-L-glutamate dehydrogenase: sbnB (SA957_0099).
(4) L-2,3-Diaminopropanoate + Citrate <=> 2-[(L-Alanin-3-ylcarbamoyl)methyl]-2-hydroxybutanedioate. ATP + L-2,3-Diaminopropanoate + Citrate <=> AMP + Diphosphate + 2-[(L-Alanin-3-ylcarbamoyl)methyl]-2-hydroxybutanedioate (R12308, EC 6.3.2.54). Catalysed by L-2,3-diaminopropanoate---citrate ligase: sbnE (SA957_0102).
(5) 2-[(L-Alanin-3-ylcarbamoyl)methyl]-2-hydroxybutanedioate <=> 2-[(2-Aminoethylcarbamoyl)methyl]-2-hydroxybutanedioate. 2-[(L-Alanin-3-ylcarbamoyl)methyl]-2-hydroxybutanedioate <=> 2-[(2-Aminoethylcarbamoyl)methyl]-2-hydroxybutanedioate + CO2 (R12309, EC 4.1.1.117). Catalysed by 2-[(L-alanin-3-ylcarbamoyl)methyl]-2-hydroxybutanedioate decarboxylase: sbnH (SA957_0105).
(6) 2-[(2-Aminoethylcarbamoyl)methyl]-2-hydroxybutanedioate <=> 2-[(L-Alanin-3-ylcarbamoyl)methyl]-3-(2-aminoethylcarbamoyl)-2-hydroxypropanoate. ATP + 2-[(2-Aminoethylcarbamoyl)methyl]-2-hydroxybutanedioate + L-2,3-Diaminopropanoate <=> AMP + Diphosphate + 2-[(L-Alanin-3-ylcarbamoyl)methyl]-3-(2-aminoethylcarbamoyl)-2-hydroxypropanoate (R12311, EC 6.3.2.55). Catalysed by 2-[(L-alanin-3-ylcarbamoyl)methyl]-3-(2-aminoethylcarbamoyl)-2-hydroxypropanoate/diaminobutyryl-citryl-ethanolamine synthase: sbnF (SA957_0103).
(7) 2-[(L-Alanin-3-ylcarbamoyl)methyl]-3-(2-aminoethylcarbamoyl)-2-hydroxypropanoate <=> Staphyloferrin B. ATP + 2-[(L-Alanin-3-ylcarbamoyl)methyl]-3-(2-aminoethylcarbamoyl)-2-hydroxypropanoate + 2-Oxoglutarate <=> AMP + Diphosphate + Staphyloferrin B (R12312, EC 6.3.2.56). Catalysed by staphyloferrin B/achromobactin synthase: sbnC (SA957_0100).

Tryptophan biosynthesis, chorismate => tryptophan (module M00023, complete in this genome):
(1) Chorismate <=> Anthranilate. Chorismate + Ammonia <=> Anthranilate + Pyruvate + H2O (R00985, EC 4.1.3.27). Catalysed by anthranilate synthase component I: trpE (SA957_1259); anthranilate synthase component II: trpG (SA957_1260). Alternatively: Chorismate + L-Glutamine <=> Anthranilate + Pyruvate + L-Glutamate (R00986, EC 4.1.3.27). Catalysed by anthranilate synthase component I: trpE; anthranilate synthase component II: trpG.
(2) Anthranilate <=> N-(5-Phospho-D-ribosyl)anthranilate. N-(5-Phospho-D-ribosyl)anthranilate + Diphosphate <=> Anthranilate + 5-Phospho-alpha-D-ribose 1-diphosphate (R01073, EC 2.4.2.18). Catalysed by anthranilate phosphoribosyltransferase: trpD (SA957_1261).
(3) N-(5-Phospho-D-ribosyl)anthranilate <=> 1-(2-Carboxyphenylamino)-1-deoxy-D-ribulose 5-phosphate (R03509, EC 5.3.1.24). Catalysed by phosphoribosylanthranilate isomerase: trpF (SA957_1263).
(4) 1-(2-Carboxyphenylamino)-1-deoxy-D-ribulose 5-phosphate <=> Indoleglycerol phosphate. 1-(2-Carboxyphenylamino)-1-deoxy-D-ribulose 5-phosphate <=> Indoleglycerol phosphate + CO2 + H2O (R03508, EC 4.1.1.48). Catalysed by indole-3-glycerol phosphate synthase: trpC (SA957_1262).
(5) Indoleglycerol phosphate <=> L-Tryptophan. L-Serine + Indoleglycerol phosphate <=> L-Tryptophan + D-Glyceraldehyde 3-phosphate + H2O (R02722, EC 4.2.1.20). Catalysed by tryptophan synthase alpha chain: trpA (SA957_1265); tryptophan synthase beta chain: trpB (SA957_1264).

Threonine biosynthesis, aspartate => homoserine => threonine (module M00018, complete in this genome):
(1) L-Aspartate <=> 4-Phospho-L-aspartate. ATP + L-Aspartate <=> ADP + 4-Phospho-L-aspartate (R00480, EC 2.7.2.4). Catalysed by aspartate kinase: SA957_1221, lysC (SA957_1283).
(2) 4-Phospho-L-aspartate <=> L-Aspartate 4-semialdehyde. L-Aspartate 4-semialdehyde + Orthophosphate + NADP+ <=> 4-Phospho-L-aspartate + NADPH + H+ (R02291, EC 1.2.1.11). Catalysed by aspartate-semialdehyde dehydrogenase: asd (SA957_1284).
(3) L-Aspartate 4-semialdehyde <=> L-Homoserine. L-Homoserine + NAD+ <=> L-Aspartate 4-semialdehyde + NADH + H+ (R01773, EC 1.1.1.3). Catalysed by homoserine dehydrogenase: SA957_1222. Alternatively: L-Homoserine + NADP+ <=> L-Aspartate 4-semialdehyde + NADPH + H+ (R01775, EC 1.1.1.3). Catalysed by homoserine dehydrogenase: SA957_1222.
(4) L-Homoserine <=> O-Phospho-L-homoserine. ATP + L-Homoserine <=> ADP + O-Phospho-L-homoserine (R01771, EC 2.7.1.39). Catalysed by homoserine kinase: thrB (SA957_1224).
(5) O-Phospho-L-homoserine <=> L-Threonine. O-Phospho-L-homoserine + H2O <=> L-Threonine + Orthophosphate (R01466, EC 4.2.3.1). Catalysed by threonine synthase: thrC (SA957_1223).

Pantothenate biosynthesis, valine/L-aspartate => pantothenate (module M00119, complete in this genome):
(1) L-Valine <=> 3-Methyl-2-oxobutanoic acid. Reaction R01214 (SA957_0509), as in step 5 of module M00019.
(2) 3-Methyl-2-oxobutanoic acid <=> 2-Dehydropantoate. 5,10-Methylenetetrahydrofolate + 3-Methyl-2-oxobutanoic acid + H2O <=> Tetrahydrofolate + 2-Dehydropantoate (R01226, EC 2.1.2.11). Catalysed by 3-methyl-2-oxobutanoate hydroxymethyltransferase: panB (SA957_2437).
(3) 2-Dehydropantoate <=> (R)-Pantoate. (R)-Pantoate + NADP+ <=> 2-Dehydropantoate + NADPH + H+ (R02472, EC 1.1.1.169). Catalysed by 2-dehydropantoate 2-reductase: SA957_2278, SA957_2438.
(4) New starting compound: L-Aspartate <=> beta-Alanine. L-Aspartate <=> beta-Alanine + CO2 (R00489, EC 4.1.1.11). Catalysed by aspartate 1-decarboxylase: panD (SA957_2435).
(5) (R)-Pantoate + beta-Alanine <=> Pantothenate. ATP + (R)-Pantoate + beta-Alanine <=> AMP + Diphosphate + Pantothenate (R02473, EC 6.3.2.1). Catalysed by pantoate--beta-alanine ligase: panC (SA957_2436).

Staphyloxanthin biosynthesis, bacteria, farnesyl-PP => staphyloxanthin (module M01038, complete in this genome):
(1) trans,trans-Farnesyl diphosphate <=> Presqualene diphosphate. 2 trans,trans-Farnesyl diphosphate <=> Diphosphate + Presqualene diphosphate (R00702, EC 2.5.1.96). Catalysed by 4,4'-diapophytoene synthase: crtM (SA957_2400).
(2) Presqualene diphosphate <=> 4,4'-Diapophytoene. Presqualene diphosphate <=> 4,4'-Diapophytoene + Diphosphate (R09793, EC 2.5.1.96). Catalysed by 4,4'-diapophytoene synthase: crtM.
(3) 4,4'-Diapophytoene <=> 4,4'-Diaponeurosporene. 4,4'-Diapophytoene + 3 FAD <=> 4,4'-Diaponeurosporene + 3 FADH2 (R07653, EC 1.3.8.2). Catalysed by 4,4'-diapophytoene desaturase: crtN (SA957_2399).
(4) 4,4'-Diaponeurosporene => 4,4'-Diaponeurosporen-4-al. 4,4'-Diaponeurosporene + 2 Reduced acceptor + 2 Oxygen <=> 4,4'-Diaponeurosporen-4-al + 2 Acceptor + 3 H2O (R09727, EC 1.14.99.44). Catalysed by diapolycopene oxygenase: SA957_2402.
(5) 4,4'-Diaponeurosporen-4-al => 4,4'-Diaponeurosporenic acid. 4,4'-Diaponeurosporen-4-al + Reduced acceptor + Oxygen <=> 4,4'-Diaponeurosporenic acid + Acceptor + H2O (R09728, EC 1.2.99.-). Catalysed by 4,4'-diapolycopenoate synthase / 4,4'-diaponeurosporenal dehydrogenase: SA957_1846; diapolycopene oxygenase: SA957_2402.
(6) 4,4'-Diaponeurosporenic acid <=> Glucosyl-4,4'-diaponeurosporenoate (R07655, EC 2.4.1.-). Catalysed by 4,4'-diaponeurosporenoate glycosyltransferase: SA957_2401.
(7) Glucosyl-4,4'-diaponeurosporenoate <=> Staphyloxanthin (R07656, EC 2.3.1.-). Catalysed by glycosyl-4,4'-diaponeurosporenoate acyltransferase: SA957_2403.

Leucine biosynthesis, 2-oxoisovalerate => 2-oxoisocaproate (module M00432, complete in this genome):
(1) 3-Methyl-2-oxobutanoic acid + Acetyl-CoA <=> alpha-Isopropylmalate. alpha-Isopropylmalate + CoA <=> Acetyl-CoA + 3-Methyl-2-oxobutanoic acid + H2O (R01213, EC 2.3.3.13). Catalysed by 2-isopropylmalate synthase: SA957_0858, leuA (SA957_1898).
(2) alpha-Isopropylmalate <=> (2R,3S)-3-Isopropylmalate. alpha-Isopropylmalate <=> 2-Isopropylmaleate + H2O (R03968, EC 4.2.1.33). Catalysed by 3-isopropylmalate/(R)-2-methylmalate dehydratase large subunit: leuC (SA957_1900); 3-isopropylmalate/(R)-2-methylmalate dehydratase small subunit: leuD (SA957_1901). Then: (2R,3S)-3-Isopropylmalate <=> 2-Isopropylmaleate + H2O (R04001, EC 4.2.1.33). Catalysed by 3-isopropylmalate/(R)-2-methylmalate dehydratase large subunit: leuC; 3-isopropylmalate/(R)-2-methylmalate dehydratase small subunit: leuD.
(3) (2R,3S)-3-Isopropylmalate => 4-Methyl-2-oxopentanoate. (2R,3S)-3-Isopropylmalate + NAD+ <=> (2S)-2-Isopropyl-3-oxosuccinate + NADH + H+ (R04426, EC 1.1.1.85). Catalysed by 3-isopropylmalate dehydrogenase: leuB (SA957_1899). Then: 4-Methyl-2-oxopentanoate + CO2 <=> (2S)-2-Isopropyl-3-oxosuccinate (R01652). Non-enzymatic.

C10-C20 isoprenoid biosynthesis, bacteria (module M00364, complete in this genome):
(1) Dimethylallyl diphosphate + Isopentenyl diphosphate <=> Geranyl diphosphate. Dimethylallyl diphosphate + Isopentenyl diphosphate <=> Diphosphate + Geranyl diphosphate (R01658, EC 2.5.1.1). Catalysed by geranylgeranyl diphosphate synthase, type II: SA957_1476.
(2) Geranyl diphosphate + Isopentenyl diphosphate <=> trans,trans-Farnesyl diphosphate. Geranyl diphosphate + Isopentenyl diphosphate <=> Diphosphate + trans,trans-Farnesyl diphosphate (R02003, EC 2.5.1.10). Catalysed by geranylgeranyl diphosphate synthase, type II: SA957_1476.
(3) trans,trans-Farnesyl diphosphate + Isopentenyl diphosphate <=> Geranylgeranyl diphosphate. trans,trans-Farnesyl diphosphate + Isopentenyl diphosphate <=> Diphosphate + Geranylgeranyl diphosphate (R02061, EC 2.5.1.29). Catalysed by geranylgeranyl diphosphate synthase, type II: SA957_1476.

Staphyloferrin A biosynthesis, L-ornithine => staphyloferrin A (module M00876, complete in this genome):
(1) L-Ornithine <=> D-Ornithine (R00672, EC 5.1.1.12). Catalysed by ornithine racemase: SA957_2017.
(2) D-Ornithine + Citrate <=> N5-Citryl-D-ornithine. D-Ornithine + Citrate + ATP <=> N5-Citryl-D-ornithine + AMP + Diphosphate (R12353, EC 6.3.2.58). Catalysed by D-ornithine---citrate ligase: SA957_2020.
(3) N5-Citryl-D-ornithine + Citrate <=> Staphyloferrin A. N5-Citryl-D-ornithine + Citrate + ATP <=> Staphyloferrin A + AMP + Diphosphate (R12354, EC 6.3.2.57). Catalysed by staphyloferrin A synthase: SA957_2018.

Cysteine biosynthesis, serine => cysteine (module M00021, complete in this genome):
(1) L-Serine <=> O-Acetyl-L-serine. L-Serine + Acetyl-CoA <=> O-Acetyl-L-serine + CoA (R00586, EC 2.3.1.30). Catalysed by serine O-acetyltransferase: cysE (SA957_0483).
(2) O-Acetyl-L-serine + Hydrogen sulfide <=> L-Cysteine. O-Acetyl-L-serine + Hydrogen sulfide <=> L-Cysteine + Acetate (R00897, EC 2.5.1.47). Catalysed by cysteine synthase: SA957_0467.

Histidine biosynthesis, PRPP => histidine (module M00026, partly present):
(1) 5-Phospho-alpha-D-ribose 1-diphosphate <=> 1-(5-Phospho-D-ribosyl)-ATP. 1-(5-Phospho-D-ribosyl)-ATP + Diphosphate <=> ATP + 5-Phospho-alpha-D-ribose 1-diphosphate (R01071, EC 2.4.2.17). Catalysed by ATP phosphoribosyltransferase: hisG (SA957_2521).
(2) 1-(5-Phospho-D-ribosyl)-ATP <=> Phosphoribosyl-AMP. 1-(5-Phospho-D-ribosyl)-ATP + H2O <=> Phosphoribosyl-AMP + Diphosphate (R04035, EC 3.6.1.31). Catalysed by phosphoribosyl-AMP cyclohydrolase / phosphoribosyl-ATP pyrophosphohydrolase: hisIE (SA957_2514).
(3) Phosphoribosyl-AMP <=> 5-(5-Phospho-D-ribosylaminoformimino)-1-(5-phosphoribosyl)-imidazole-4-carboxamide. Phosphoribosyl-AMP + H2O <=> 5-(5-Phospho-D-ribosylaminoformimino)-1-(5-phosphoribosyl)-imidazole-4-carboxamide (R04037, EC 3.5.4.19). Catalysed by phosphoribosyl-AMP cyclohydrolase / phosphoribosyl-ATP pyrophosphohydrolase: hisIE.
(4) 5-(5-Phospho-D-ribosylaminoformimino)-1-(5-phosphoribosyl)-imidazole-4-carboxamide <=> N-(5'-Phospho-D-1'-ribulosylformimino)-5-amino-1-(5''-phospho-D-ribosyl)-4-imidazolecarboxamide (R04640, EC 5.3.1.16). Catalysed by phosphoribosylformimino-5-aminoimidazole carboxamide ribotide isomerase: hisA (SA957_2516).
(5) N-(5'-Phospho-D-1'-ribulosylformimino)-5-amino-1-(5''-phospho-D-ribosyl)-4-imidazolecarboxamide <=> D-erythro-1-(Imidazol-4-yl)glycerol 3-phosphate. N-(5'-Phospho-D-1'-ribulosylformimino)-5-amino-1-(5''-phospho-D-ribosyl)-4-imidazolecarboxamide + L-Glutamine <=> D-erythro-1-(Imidazol-4-yl)glycerol 3-phosphate + 1-(5'-Phosphoribosyl)-5-amino-4-imidazolecarboxamide + L-Glutamate (R04558, EC 4.3.2.10). Catalysed by imidazole glycerol-phosphate synthase subunit HisF: hisF (SA957_2515); imidazole glycerol-phosphate synthase subunit HisH: hisH (SA957_2517).
(6) D-erythro-1-(Imidazol-4-yl)glycerol 3-phosphate <=> 3-(Imidazol-4-yl)-2-oxopropyl phosphate. D-erythro-1-(Imidazol-4-yl)glycerol 3-phosphate <=> 3-(Imidazol-4-yl)-2-oxopropyl phosphate + H2O (R03457, EC 4.2.1.19). Catalysed by imidazoleglycerol-phosphate dehydratase: hisB (SA957_2518).
(7) 3-(Imidazol-4-yl)-2-oxopropyl phosphate <=> L-Histidinol phosphate. L-Histidinol phosphate + 2-Oxoglutarate <=> 3-(Imidazol-4-yl)-2-oxopropyl phosphate + L-Glutamate (R03243, EC 2.6.1.9). Catalysed by histidinol-phosphate aminotransferase: SA957_0679, hisC (SA957_2519).
(8) L-Histidinol phosphate <=> L-Histidinol. Reaction R03013. No gene is listed for this step.
(9) L-Histidinol <=> L-Histidinal. L-Histidinol + NAD+ <=> L-Histidinal + NADH + H+ (R03012, EC 1.1.1.23). Catalysed by histidinol dehydrogenase: hisD (SA957_2520).
(10) L-Histidinal <=> L-Histidine. L-Histidinal + H2O + NAD+ <=> L-Histidine + NADH + H+ (R01163, EC 1.1.1.23). Catalysed by histidinol dehydrogenase: hisD.

Heme biosynthesis, plants and bacteria, glutamate => heme (module M00121, partly present):
(1) L-Glutamate <=> L-Glutamyl-tRNA(Glu). Reaction R05578. No gene is listed for this step.
(2) L-Glutamyl-tRNA(Glu) <=> (S)-4-Amino-5-oxopentanoate. L-Glutamyl-tRNA(Glu) + NADPH + H+ <=> (S)-4-Amino-5-oxopentanoate + tRNA(Glu) + NADP+ (R04109, EC 1.2.1.70). Catalysed by glutamyl-tRNA reductase: hemA (SA957_1617).
(3) (S)-4-Amino-5-oxopentanoate <=> 5-Aminolevulinate. 5-Aminolevulinate <=> (S)-4-Amino-5-oxopentanoate (R02272, EC 5.4.3.8). Catalysed by glutamate-1-semialdehyde 2,1-aminomutase: hemL (SA957_1612), SA957_1788.
(4) 5-Aminolevulinate <=> Porphobilinogen. 2 5-Aminolevulinate <=> Porphobilinogen + 2 H2O (R00036, EC 4.2.1.24). Catalysed by porphobilinogen synthase: hemB (SA957_1613).
(5) Porphobilinogen <=> Hydroxymethylbilane. 4 Porphobilinogen + H2O <=> Hydroxymethylbilane + 4 Ammonia (R00084, EC 2.5.1.61). Catalysed by hydroxymethylbilane synthase: hemC (SA957_1615).
(6) Hydroxymethylbilane <=> Uroporphyrinogen III. Hydroxymethylbilane <=> Uroporphyrinogen III + H2O (R03165, EC 4.2.1.75). Catalysed by uroporphyrinogen-III synthase: hemD (SA957_1614).
(7) Uroporphyrinogen III <=> Coproporphyrinogen III. Uroporphyrinogen III <=> Coproporphyrinogen III + 4 CO2 (R03197, EC 4.1.1.37). Catalysed by uroporphyrinogen decarboxylase: hemE (SA957_1759).
(8) Coproporphyrinogen III <=> Protoporphyrinogen IX. Reaction R03220 or R06895. No gene is listed for this step.
(9) Protoporphyrinogen IX <=> Protoporphyrin. Protoporphyrinogen IX + 3 Oxygen <=> Protoporphyrin + 3 Hydrogen peroxide (R03222, EC 1.3.3.4). Catalysed by protoporphyrinogen/coproporphyrinogen III oxidase: hemY (SA957_1757).
(10) Protoporphyrin <=> Heme. Protoporphyrin + Fe2+ <=> Heme + 2 H+ (R00310, EC 4.98.1.1). Catalysed by protoporphyrin/coproporphyrin ferrochelatase: hemH (SA957_1758).

Siroheme biosynthesis, glutamyl-tRNA => siroheme (module M00846, partly present):
(1) L-Glutamyl-tRNA(Glu) <=> (S)-4-Amino-5-oxopentanoate. Reaction R04109 (hemA), as in step 2 of module M00121.
(2) (S)-4-Amino-5-oxopentanoate <=> 5-Aminolevulinate. Reaction R02272 (hemL, SA957_1788), as in step 3 of module M00121.
(3) 5-Aminolevulinate <=> Porphobilinogen. Reaction R00036 (hemB), as in step 4 of module M00121.
(4) Porphobilinogen <=> Hydroxymethylbilane. Reaction R00084 (hemC), as in step 5 of module M00121.
(5) Hydroxymethylbilane <=> Uroporphyrinogen III. Reaction R03165 (hemD), as in step 6 of module M00121.
(6) Uroporphyrinogen III <=> Precorrin 2. 2 S-Adenosyl-L-methionine + Uroporphyrinogen III <=> 2 S-Adenosyl-L-homocysteine + Precorrin 2 (R03194, EC 2.1.1.107). Catalysed by uroporphyrin-III C-methyltransferase: SA957_2231.
(7) Precorrin 2 <=> Sirohydrochlorin. Precorrin 2 + NAD+ <=> Sirohydrochlorin + NADH + H+ (R03947, EC 1.3.1.76). Catalysed by precorrin-2 dehydrogenase: SA957_2458.
(8) Sirohydrochlorin <=> Siroheme. Reaction R02864. No gene is listed for this step.

Lysine biosynthesis, DAP aminotransferase pathway, aspartate => lysine (module M00527, partly present):
(1) L-Aspartate <=> 4-Phospho-L-aspartate. Reaction R00480 (SA957_1221, lysC), as in step 1 of module M00018.
(2) 4-Phospho-L-aspartate <=> L-Aspartate 4-semialdehyde. Reaction R02291 (asd), as in step 2 of module M00018.
(3) L-Aspartate 4-semialdehyde <=> (2S,4S)-4-Hydroxy-2,3,4,5-tetrahydrodipicolinate. L-Aspartate 4-semialdehyde + Pyruvate <=> (2S,4S)-4-Hydroxy-2,3,4,5-tetrahydrodipicolinate + H2O (R10147, EC 4.3.3.7). Catalysed by 4-hydroxy-tetrahydrodipicolinate synthase: dapA (SA957_1285).
(4) (2S,4S)-4-Hydroxy-2,3,4,5-tetrahydrodipicolinate <=> 2,3,4,5-Tetrahydrodipicolinate. 2,3,4,5-Tetrahydrodipicolinate + NAD+ + H2O <=> (2S,4S)-4-Hydroxy-2,3,4,5-tetrahydrodipicolinate + NADH + H+ (R04198, EC 1.17.1.8). Catalysed by 4-hydroxy-tetrahydrodipicolinate reductase: dapB (SA957_1286). Alternatively: 2,3,4,5-Tetrahydrodipicolinate + NADP+ + H2O <=> (2S,4S)-4-Hydroxy-2,3,4,5-tetrahydrodipicolinate + NADPH + H+ (R04199, EC 1.17.1.8). Catalysed by 4-hydroxy-tetrahydrodipicolinate reductase: dapB.
(5) 2,3,4,5-Tetrahydrodipicolinate <=> LL-2,6-Diaminoheptanedioate. Reaction R07613. No gene is listed for this step.
(6) LL-2,6-Diaminoheptanedioate <=> meso-2,6-Diaminoheptanedioate. Reaction R02735. No gene is listed for this step.
(7) meso-2,6-Diaminoheptanedioate <=> L-Lysine. meso-2,6-Diaminoheptanedioate <=> L-Lysine + CO2 (R00451, EC 4.1.1.20). Catalysed by diaminopimelate decarboxylase: lysA (SA957_1290).

C5 isoprenoid biosynthesis, mevalonate pathway (module M00095, partly present):
(1) Acetyl-CoA <=> Acetoacetyl-CoA. 2 Acetyl-CoA <=> CoA + Acetoacetyl-CoA (R00238, EC 2.3.1.16, 2.3.1.9). Catalysed by acetyl-CoA C-acetyltransferase: thl (SA957_0325), SA957_0531; acetyl-CoA acyltransferase: fadA (SA957_0202).
(2) Acetoacetyl-CoA + Acetyl-CoA <=> (S)-3-Hydroxy-3-methylglutaryl-CoA. (S)-3-Hydroxy-3-methylglutaryl-CoA + CoA <=> Acetyl-CoA + H2O + Acetoacetyl-CoA (R01978, EC 2.3.3.10). Catalysed by hydroxymethylglutaryl-CoA synthase: mvaS (SA957_2382).
(3) (S)-3-Hydroxy-3-methylglutaryl-CoA <=> (R)-Mevalonate. Reaction R02082. No gene is listed for this step.
(4) (R)-Mevalonate <=> (R)-5-Phosphomevalonate. ATP + (R)-Mevalonate <=> ADP + (R)-5-Phosphomevalonate (R02245, EC 2.7.1.36). Catalysed by mevalonate kinase: mvaK1 (SA957_0546).
(5) (R)-5-Phosphomevalonate <=> (R)-5-Diphosphomevalonate. ATP + (R)-5-Phosphomevalonate <=> ADP + (R)-5-Diphosphomevalonate (R03245, EC 2.7.4.2). Catalysed by phosphomevalonate kinase: mvaK2 (SA957_0548).
(6) (R)-5-Diphosphomevalonate <=> Isopentenyl diphosphate. ATP + (R)-5-Diphosphomevalonate <=> ADP + Orthophosphate + Isopentenyl diphosphate + CO2 (R01121, EC 4.1.1.33). Catalysed by diphosphomevalonate decarboxylase: mvaD (SA957_0547).
(7) Isopentenyl diphosphate <=> Dimethylallyl diphosphate (R01123, EC 5.3.3.2). Catalysed by isopentenyl-diphosphate Delta-isomerase: fni (SA957_2175).

Ornithine-ammonia cycle (module M00978, partly present):
(1) Ammonia <=> L-Glutamine. ATP + L-Glutamate + Ammonia <=> ADP + Orthophosphate + L-Glutamine (R00253, EC 6.3.1.2). Catalysed by glutamine synthetase: glnA (SA957_1196).
(2) L-Glutamine <=> Carbamoyl phosphate. 2 ATP + L-Glutamine + HCO3- + H2O <=> 2 ADP + Orthophosphate + L-Glutamate + Carbamoyl phosphate (R00575, EC 6.3.5.5). Catalysed by carbamoyl-phosphate synthase large subunit: pyrAB (SA957_1090); carbamoyl-phosphate synthase small subunit: pyrAA (SA957_1089).
(3) Carbamoyl phosphate <=> L-Citrulline. Carbamoyl phosphate + L-Ornithine <=> Orthophosphate + L-Citrulline (R01398, EC 2.1.3.3). Catalysed by ornithine carbamoyltransferase: otc (SA957_1053), arcB (SA957_2474).
(4) L-Citrulline <=> N-(L-Arginino)succinate. ATP + L-Citrulline + L-Aspartate <=> AMP + Diphosphate + N-(L-Arginino)succinate (R01954, EC 6.3.4.5). Catalysed by argininosuccinate synthase: argG (SA957_0843).
(5) N-(L-Arginino)succinate <=> L-Arginine. N-(L-Arginino)succinate <=> Fumarate + L-Arginine (R01086, EC 4.3.2.1). Catalysed by argininosuccinate lyase: argH (SA957_0842).
(6) L-Arginine <=> CO2 + Ammonia. Reaction R13308. No gene is listed for this step.

Phenylalanine biosynthesis, chorismate => phenylpyruvate => phenylalanine (module M00024, partly present):
(1) Chorismate <=> Prephenate (R01715, EC 5.4.99.5). Catalysed by chorismate mutase: SA957_1595; 3-deoxy-7-phosphoheptulonate synthase / chorismate mutase: SA957_1682.
(2) Prephenate <=> Phenylpyruvate. Prephenate <=> Phenylpyruvate + H2O + CO2 (R01373, EC 4.2.1.51). Catalysed by prephenate dehydratase: SA957_1840.
(3) Phenylpyruvate <=> L-Phenylalanine. L-Phenylalanine + 2-Oxoglutarate <=> Phenylpyruvate + L-Glutamate (R00694, EC 2.6.1.9). Catalysed by histidinol-phosphate aminotransferase: SA957_0679, hisC.

Further reactions:
3-Oxo-OPC8-CoA <=> OPC6-CoA. OPC6-CoA + Acetyl-CoA <=> CoA + 3-Oxo-OPC8-CoA (R07891, EC 2.3.1.16). Catalysed by acetyl-CoA acyltransferase: fadA.
3-Oxo-OPC6-CoA <=> OPC4-CoA. OPC4-CoA + Acetyl-CoA <=> CoA + 3-Oxo-OPC6-CoA (R07895, EC 2.3.1.16). Catalysed by acetyl-CoA acyltransferase: fadA.
3-Oxo-OPC4-CoA <=> (+)-7-Isojasmonic acid CoA. (+)-7-Isojasmonic acid CoA + Acetyl-CoA <=> CoA + 3-Oxo-OPC4-CoA (R07899, EC 2.3.1.16). Catalysed by acetyl-CoA acyltransferase: fadA.
(S)-3-Hydroxy-3-methylglutaryl-CoA <=> (R)-Mevalonate. (R)-Mevalonate + CoA + 2 NAD+ <=> (S)-3-Hydroxy-3-methylglutaryl-CoA + 2 NADH + 2 H+ (R02081, EC 1.1.1.88). Catalysed by hydroxymethylglutaryl-CoA reductase: mvaA (SA957_2381).
2-Phosphoglycolate <=> Glycolate. 2-Phosphoglycolate + H2O <=> Glycolate + Orthophosphate (R01334, EC 3.1.3.18). Catalysed by phosphoglycolate phosphatase: SA957_0510, SA957_0528.
Hydrogen peroxide <=> Oxygen. 2 Hydrogen peroxide <=> Oxygen + 2 H2O (R00009, EC 1.11.1.6). Catalysed by catalase: katA (SA957_1228).
Glycine <=> L-Serine. 5,10-Methylenetetrahydrofolate + Glycine + H2O <=> Tetrahydrofolate + L-Serine (R00945, EC 2.1.2.1). Catalysed by glycine hydroxymethyltransferase: glyA (SA957_1956).
Hydroxypyruvate <=> D-Glycerate. D-Glycerate + NAD+ <=> Hydroxypyruvate + NADH + H+ (R01388, EC 1.1.1.26). Catalysed by glyoxylate reductase: SA957_0812.
Glycine <=> Ammonia. Glycine + Tetrahydrofolate + NAD+ <=> 5,10-Methylenetetrahydrofolate + Ammonia + CO2 + NADH + H+ (R01221, EC 1.4.1.27). Catalysed by glycine cleavage system P protein (glycine dehydrogenase) subunit 1: SA957_1490; glycine cleavage system P protein (glycine dehydrogenase) subunit 2: SA957_1489; dihydrolipoyl dehydrogenase: pdhD (SA957_0982), bfmBC (SA957_1473); glycine cleavage system T protein (aminomethyltransferase): gcvT (SA957_1491); glycine cleavage system H protein: gcvH (SA957_0761).
2-Methoxy-6-all-trans-polyprenyl-1,4-benzoquinol <=> 5-Methoxy-2-methyl-3-(all-trans-polyprenyl)benzene-1,4-diol. S-Adenosyl-L-methionine + 2-Methoxy-6-all-trans-polyprenyl-1,4-benzoquinol <=> S-Adenosyl-L-homocysteine + 5-Methoxy-2-methyl-3-(all-trans-polyprenyl)benzene-1,4-diol (R09737, EC 2.1.1.201). Catalysed by demethylmenaquinone methyltransferase / 2-methoxy-6-polyprenyl-1,4-benzoquinol methylase: menH.
D-Fructose 6-phosphate <=> D-Mannose 6-phosphate. D-Mannose 6-phosphate <=> D-Fructose 6-phosphate (R00772, EC 5.3.1.8). Catalysed by mannose-6-phosphate isomerase: SA957_1986, pmi (SA957_2482).
4-(Cytidine 5'-diphospho)-2-C-methyl-D-erythritol <=> 2-Phospho-4-(cytidine 5'-diphospho)-2-C-methyl-D-erythritol. 4-(Cytidine 5'-diphospho)-2-C-methyl-D-erythritol + ATP <=> 2-Phospho-4-(cytidine 5'-diphospho)-2-C-methyl-D-erythritol + ADP (R05634, EC 2.7.1.148). Catalysed by 4-diphosphocytidyl-2-C-methyl-D-erythritol kinase: ispE (SA957_0448).
Anthraniloyl-CoA <=> 2-Methylquinolin-4-ol. Anthraniloyl-CoA + 2 Malonyl-CoA <=> 2-Methylquinolin-4-ol + 3 CO2 + 3 CoA (R12049, EC 2.3.1.-). Catalysed by acyl carrier protein: acpP (SA957_1120).
Indoleglycerol phosphate <=> Indole. Indoleglycerol phosphate <=> Indole + D-Glyceraldehyde 3-phosphate (R02340, EC 4.2.1.20). Catalysed by tryptophan synthase alpha chain: trpA; tryptophan synthase beta chain: trpB.
L-Methionine <=> S-Adenosyl-L-methionine. Orthophosphate + Diphosphate + S-Adenosyl-L-methionine <=> ATP + L-Methionine + H2O (R00177, EC 2.5.1.6). Catalysed by S-adenosylmethionine synthetase: SA957_1730.
L-Tryptophan <=> Tryptamine. L-Tryptophan <=> Tryptamine + CO2 (R00685, EC 4.1.1.105, 4.1.1.28). Catalysed by aromatic-L-amino-acid/L-tryptophan decarboxylase: SA957_0062.
Acetyl-CoA + Oxaloacetate <=> Citrate. Citrate + CoA <=> Acetyl-CoA + H2O + Oxaloacetate (R00351, EC 2.3.3.5). Catalysed by 2-methylcitrate synthase: citZ (SA957_1639).
Citrate <=> cis-Aconitate. Citrate <=> cis-Aconitate + H2O (R01325, EC 4.2.1.3). Catalysed by aconitate hydratase A / 2-methylisocitrate dehydratase: citB (SA957_1243).
cis-Aconitate <=> Isocitrate. Isocitrate <=> cis-Aconitate + H2O (R01900, EC 4.2.1.3). Catalysed by aconitate hydratase A / 2-methylisocitrate dehydratase: citB.
Fe-coproporphyrin III <=> Heme. Fe-coproporphyrin III + 2 Hydrogen peroxide <=> Heme + 2 CO2 + 4 H2O (R11522, EC 1.3.98.5). Catalysed by hydrogen peroxide-dependent heme synthase: SA957_0543.
L-Arogenate <=> L-Phenylalanine. L-Arogenate <=> L-Phenylalanine + H2O + CO2 (R00691, EC 4.2.1.51). Catalysed by prephenate dehydratase: SA957_1840.
